Purine catabolism in Propionibacterium granulosum DSM 20700
Subsystem of AGORA 1.03 Propionibacterium granulosum DSM 20700, a genome-scale metabolic model of Propionibacterium granulosum DSM 20700. It holds 8 reactions and 7 genes.

reaction | equation | compartment | EC | gene rule | PMID
5AIZCDC: 5aizc decarboxylase | 5-amino-1-(5-phospho-D-ribosyl)imidazole-4-carboxylate + proton → 5-amino-1-(5-phospho-D-ribosyl)imidazole + carbon dioxide | cytosol | - | (g.207782.CDS.1068 and g.207782.CDS.1443) or g.207782.CDS.1443 or g.207782.CDS.1068 | -
NTD11: 5-Nucleotidase (IMP) | Water + IMP → Inosine + hydrogenphosphate | cytosol | 3.1.3.5, 3.1.3.99 | g.207782.CDS.1017 | -
PUNP5: Purine-Nucleoside Phosphorylase (Inosine) | Inosine + hydrogenphosphate ⇌ Hypoxanthine + alpha-D-Ribose 1-phosphate | cytosol | 2.4.2.1, 2.4.2.15 | g.207782.CDS.1311 or g.207782.CDS.1083 | -
PUNP6: Purine-Nucleoside Phosphorylase (Deoxyinosine) | Deoxyinosine + hydrogenphosphate ⇌ 2-Deoxy-D-ribose 1-phosphate + Hypoxanthine | cytosol | 2.4.2.1, 2.4.2.4 | g.207782.CDS.1311 or g.207782.CDS.1083 | -
PUNP2: Purine-Nucleoside Phosphorylase (Deoxyadenosine) | 2-deoxyadenosine + hydrogenphosphate ⇌ 2-Deoxy-D-ribose 1-phosphate + Adenine | cytosol | 2.4.2.1 | g.207782.CDS.1311 or g.207782.CDS.1083 | -
PUNP4: Purine-Nucleoside Phosphorylase (Deoxyguanosine) | Deoxyguanosine + hydrogenphosphate ⇌ 2-Deoxy-D-ribose 1-phosphate + Guanine | cytosol | 2.4.2.1, 2.4.2.4 | g.207782.CDS.1311 or g.207782.CDS.1083 | -
PUNP3: Purine-Nucleoside Phosphorylase (Guanosine) | Guanosine + hydrogenphosphate ⇌ Guanine + alpha-D-Ribose 1-phosphate | cytosol | 2.4.2.1, 2.4.2.15 | g.207782.CDS.1083 or g.207782.CDS.1311 | -
XPPTr: Xanthine phosphoribosyltransferase, reversible | Diphosphate + Xanthosine 5-phosphate ⇌ 5-Phospho-alpha-D-ribose 1-diphosphate + Xanthine | cytosol | - | g.207782.CDS.147 or g.207782.CDS.1161 | -